KBase model GCF_000218625.1: Lysine degradation
Organism: Flexistipes sinusarabici DSM 4947
3 reactions and 3 genes.
The model file names no subsystems; reactions are grouped by the subsystem or pathway that their identifiers have in BiGG, VMH, KEGG or MetaCyc, so a group may be only a fragment of its pathway.

reaction | equation | compartment | EC | gene rule | PMID
rxn02916_c0: 6-Amino-2-oxohexanoate cyclation | 2-Oxo-6-aminocaproate -> H2O + H+ + delta1-Piperideine-2-carboxylate | cytosol | - | - | -
rxn00321_c0: L-Lysine 2,3-aminomutase | L-Lysine <-> L-beta-Lysine | cytosol | 5.4.3.2 | FLEXSI_RS03560 | -
rxn00868_c0: Butanoyl-CoA:(acceptor) 2,3-oxidoreductase | NADH + H+ + Crotonyl-CoA -> NAD + Butyryl-CoA | cytosol | 1.3.1.44, 1.3.8.1 | FLEXSI_RS01960 and FLEXSI_RS01980 | -